De Novo Triacylglycerol Biosynthesis TG(21:0/i-15:0/i-12:0) (SMP0035767, PW036669)

Organism: Homo sapiens
Category: Metabolic

Description
A triglyceride (TG, triacylglycerol, TAG, or triacylglyceride) is an ester derived from glycerol and three fatty acids. Triglycerides are the main constituents of body fat in humans and other animals, as well as vegetable fat. They are also present in the blood to enable the bidirectional transference of adipose fat and blood glucose from the liver, and are a major component of human skin oils. (Wikipedia) De novo biosynthesis of triglycerides is also known as the phosphatidic acid pathway, and it is mainly associated with the liver and adipose tissue. All membrane-localized enzymes are coloured dark green in the image. First, dihydroxyacetone phosphate (or glycerone phosphate) from glycolysis is used by the cytosolic enzyme glycerol-3-phosphate dehydrogenase [NAD(+)] to synthesize sn-glycerol 3-phosphate. Second, the mitochondrial outer membrane enzyme glycerol-3-phosphate acyltransferase esterifies an acyl-group to the sn-1 position of sn-glycerol 3-phosphate to form 1-acyl-sn-glycerol 3-phosphate (lysophosphatidic acid or LPA). The next three steps are localized to the endoplasmic reticulum membrane. The enzyme 1-acyl-sn-glycerol-3-phosphate acyltransferase converts LPA into phosphatidic acid (1,2-diacyl-sn-glycerol 3-phosphate) by esterifying an acyl-group to the sn-2 position of the glycerol backbone. Next, magnesium-dependent phosphatidate phosphatase catalyzes the conversion of phosphatidic acid into diacylglycerol. Last, the enzyme diacylglycerol O-acyltransferase synthesizes triacylglycerol from diacylglycerol and a fatty acyl-CoA.

Reactions and transport
1. NADH + Dihydroxyacetone phosphate + Hydrogen Ion => NAD + Glycerol 3-phosphate; enzyme: Glycerol-3-phosphate dehydrogenase [NAD(+)], cytoplasmic (GPD1)
2. Heneicosanoyl-CoA + Glycerol 3-phosphate => Coenzyme A + LPA(21:0/0:0); enzyme: Glycerol-3-phosphate acyltransferase 1, mitochondrial (GPAM)
3. Isopentadecanoyl-CoA + LPA(21:0/0:0) => Coenzyme A + PA(21:0/i-15:0); enzyme: 1-acyl-sn-glycerol-3-phosphate acyltransferase alpha (AGPAT1)
4. Water + PA(21:0/i-15:0) => DG(21:0/i-15:0/0:0) + Phosphate; enzyme: Phosphatidate phosphatase LPIN1 (LPIN1)
5. Isododecanoyl-CoA + DG(21:0/i-15:0/0:0) => Coenzyme A + TG(21:0/i-15:0/i-12:0); enzyme: Diacylglycerol O-acyltransferase 1 (DGAT1)

Linked pathways
Glycolysis via Dihydroxyacetone phosphate

Proteins
Glycerol-3-phosphate acyltransferase 1, mitochondrial (GPAM, Q9HCL2); Glycerol-3-phosphate dehydrogenase [NAD(+)], cytoplasmic (GPD1, P21695); 1-acyl-sn-glycerol-3-phosphate acyltransferase alpha (AGPAT1, Q99943); Diacylglycerol O-acyltransferase 1 (DGAT1, O75907); Phosphatidate phosphatase LPIN1 (LPIN1, Q14693)

Metabolites
Coenzyme A; DG(21:0/i-15:0/0:0); Dihydroxyacetone phosphate; Glycerol 3-phosphate; Heneicosanoyl-CoA; Hydrogen Ion; Isododecanoyl-CoA; Isopentadecanoyl-CoA; LPA(21:0/0:0); NAD; NADH; PA(21:0/i-15:0); Phosphate; TG(21:0/i-15:0/i-12:0); Water

References
PMID 18238778, PMID 21873652, PMID 16214399, PMID 8944226, PMID 24549054, PMID 7772607, PMID 14702039, PMID 17974005